Nucleotides in an organism or community that the file does not name
Subsystem of NceranaePA08_1199 (maureencarey/paradigm), a genome-scale metabolic model of an organism or community that the file does not name. It holds 6 reactions and 6 genes.
The model file names no subsystems; reactions are grouped by the subsystem or pathway that their identifiers have in BiGG, VMH, KEGG or MetaCyc, so a group may be only a fragment of its pathway.

reaction | equation | compartment | EC | gene rule | PMID
Sulfate adenylyltransferase | ATP + H+ + Sulfate → Adenosine 5'-phosphosulfate + Diphosphate | cytoplasm | 2.7.7.4 | AAJ76_1200007387-t41_1-p1 | -
Nucleoside-diphosphate kinase (ATP dIDP) | ATP + DIDP; 2'-deoxyinosine-5'-diphosphate(3-) → ADP + DITP(4-) | cytoplasm | 2.7.4.6 | AAJ76_2000044444-t41_1-p1 | -
Adenylate kinase (d form) | DAMP + DATP → 2 DADP | cytoplasm | - | AAJ76_1000042493-t41_1-p1 | -
Dinucleosidetriphosphatase | P1,P3-Bis(5'-adenosyl) triphosphate + H2O → ADP + AMP + 2 H+ | cytoplasm | 3.6.1.29 | AAJ76_900062461 or AAJ76_870001341 | -
Nucleoside-diphosphatase (IDP), extracellular | H2O + IDP → H+ + IMP + Phosphate | extracellular | 3.6.1.64, 3.6.1.6, 3.6.1.5 | AAJ76_2300016744 | -
IDP-apyrase | H2O + IDP → H+ + IMP + Phosphate | cytoplasm | 3.6.1.64, 3.6.1.6, 3.6.1.5 | AAJ76_2300016744 | -